# Cardiolipin Biosynthesis CL(20:4(5Z,8Z,11Z,14Z)/16:1(9Z)/20:4(5Z,8Z,11Z,14Z)/22:5(4Z,7Z,10Z,13Z,16Z)) (SMP0072015, PW073031)

Organism: Mus musculus
Category: Metabolic

## Description
Cardiolipin (CL) is an important component of the inner mitochondrial membrane where it constitutes about 20% of the total lipid composition. It is essential for the optimal function of numerous enzymes that are involved in mitochondrial energy metabolism (Wikipedia). Cardiolipin biosynthesis occurs mainly in the mitochondria, but there also exists an alternative synthesis route for CDP-diacylglycerol that takes place in the endoplasmic reticulum. This second route may supplement this pathway. All membrane-localized enzymes are coloured dark green in the image. First, dihydroxyacetone phosphate (or glycerone phosphate) from glycolysis is used by the cytosolic enzyme glycerol-3-phosphate dehydrogenase [NAD(+)] to synthesize sn-glycerol 3-phosphate. Second, the mitochondrial outer membrane enzyme glycerol-3-phosphate acyltransferase esterifies an acyl-group to the sn-1 position of sn-glycerol 3-phosphate to form 1-acyl-sn-glycerol 3-phosphate (lysophosphatidic acid or LPA). Third, the enzyme 1-acyl-sn-glycerol-3-phosphate acyltransferase converts LPA into phosphatidic acid (PA or 1,2-diacyl-sn-glycerol 3-phosphate) by esterifying an acyl-group to the sn-2 position of the glycerol backbone. PA is then transferred to the inner mitochondrial membrane to continue cardiolipin synthesis. Fourth, magnesium-dependent phosphatidate cytidylyltransferase catalyzes the conversion of PA into CDP-diacylglycerol. Fifth, CDP-diacylglycerol--glycerol-3-phosphate 3-phosphatidyltransferase synthesizes phosphatidylglycerophosphate (PGP). Sixth, phosphatidylglycerophosphatase and protein-tyrosine phosphatase dephosphorylates PGP to form phosphatidylglycerol (PG). Last, cardiolipin synthase catalyzes the synthesis of cardiolipin by transferring a phosphatidyl group from a second CDP-diacylglycerol to PG. It requires a divalent metal cation cofactor.

## Proteins
Glycerol-3-phosphate acyltransferase 1, mitochondrial (Gpam, Q61586); Phosphatidylglycerophosphatase and protein-tyrosine phosphatase 1 (Ptpmt1, Q66GT5); CDP-diacylglycerol--glycerol-3-phosphate 3-phosphatidyltransferase, mitochondrial (Pgs1, Q8BHF7); Phosphatidate cytidylyltransferase 2 (Cds2, Q99L43); 1-acyl-sn-glycerol-3-phosphate acyltransferase epsilon (Agpat5, Q9D1E8); Cardiolipin synthase (CMP-forming) (Crls1, Q80ZM8); Glycerol-3-phosphate dehydrogenase [NAD(+)], cytoplasmic (Gpd1, P13707)

## Metabolites
Arachidonyl-CoA; CDP-DG(20:4(5Z,8Z,11Z,14Z)/16:1(9Z)); CDP-DG(20:4(5Z,8Z,11Z,14Z)/22:5(4Z,7Z,10Z,13Z,16Z)); CL(20:4(5Z,8Z,11Z,14Z)/16:1(9Z)/20:4(5Z,8Z,11Z,14Z)/22:5(4Z,7Z,10Z,13Z,16Z)); Coenzyme A; Cytidine monophosphate; Cytidine triphosphate; Dihydroxyacetone phosphate; Glycerol 3-phosphate; Hydrogen Ion; LPA(20:4(5Z,8Z,11Z,14Z)/0:0); NAD; NADH; PA(20:4(5Z,8Z,11Z,14Z)/16:1(9Z)); PG(20:4(5Z,8Z,11Z,14Z)/16:1(9Z)); PGP(20:4(5Z,8Z,11Z,14Z)/16:1(9Z)); Palmitoleyl-CoA; Phosphate; Pyrophosphate; Water

## Reactions and transport
1. NADH + Dihydroxyacetone phosphate + Hydrogen Ion => NAD + Glycerol 3-phosphate; catalyst: Glycerol-3-phosphate dehydrogenase [NAD(+)], cytoplasmic (Gpd1)
2. Arachidonyl-CoA + Glycerol 3-phosphate => Coenzyme A + LPA(20:4(5Z,8Z,11Z,14Z)/0:0); catalyst: Glycerol-3-phosphate acyltransferase 1, mitochondrial (Gpam)
3. LPA(20:4(5Z,8Z,11Z,14Z)/0:0) + Palmitoleyl-CoA => Coenzyme A + PA(20:4(5Z,8Z,11Z,14Z)/16:1(9Z)); catalyst: 1-acyl-sn-glycerol-3-phosphate acyltransferase epsilon (Agpat5)
4. Transport: PA(20:4(5Z,8Z,11Z,14Z)/16:1(9Z)) [Mitochondrial Outer Membrane] => PA(20:4(5Z,8Z,11Z,14Z)/16:1(9Z)) [Mitochondrial Inner Membrane]
5. Cytidine triphosphate + PA(20:4(5Z,8Z,11Z,14Z)/16:1(9Z)) => Pyrophosphate + CDP-DG(20:4(5Z,8Z,11Z,14Z)/16:1(9Z)); catalyst: Phosphatidate cytidylyltransferase 2 (Cds2); EC 2.7.7.41
6. Glycerol 3-phosphate + CDP-DG(20:4(5Z,8Z,11Z,14Z)/16:1(9Z)) => Cytidine monophosphate + PGP(20:4(5Z,8Z,11Z,14Z)/16:1(9Z)); catalyst: CDP-diacylglycerol--glycerol-3-phosphate 3-phosphatidyltransferase, mitochondrial (Pgs1); EC 2.7.8.5
7. Water + PGP(20:4(5Z,8Z,11Z,14Z)/16:1(9Z)) => PG(20:4(5Z,8Z,11Z,14Z)/16:1(9Z)) + Phosphate; catalyst: Phosphatidylglycerophosphatase and protein-tyrosine phosphatase 1 (Ptpmt1)
8. PG(20:4(5Z,8Z,11Z,14Z)/16:1(9Z)) + CDP-DG(20:4(5Z,8Z,11Z,14Z)/22:5(4Z,7Z,10Z,13Z,16Z)) => Cytidine monophosphate + CL(20:4(5Z,8Z,11Z,14Z)/16:1(9Z)/20:4(5Z,8Z,11Z,14Z)/22:5(4Z,7Z,10Z,13Z,16Z)); catalyst: Cardiolipin synthase (CMP-forming) (Crls1)

## Linked pathways
Glycolysis via Dihydroxyacetone phosphate